Organism: Homo sapiens
Category: Metabolic

Summary:
A triglyceride (TG, triacylglycerol, TAG, or triacylglyceride) is an ester derived from glycerol and three fatty acids. Triglycerides are the main constituents of body fat in humans and other animals, as well as vegetable fat. They are also present in the blood to enable the bidirectional transference of adipose fat and blood glucose from the liver, and are a major component of human skin oils. (Wikipedia) De novo biosynthesis of triglycerides is also known as the phosphatidic acid pathway, and it is mainly associated with the liver and adipose tissue. All membrane-localized enzymes are coloured dark green in the image. First, dihydroxyacetone phosphate (or glycerone phosphate) from glycolysis is used by the cytosolic enzyme glycerol-3-phosphate dehydrogenase [NAD(+)] to synthesize sn-glycerol 3-phosphate. Second, the mitochondrial outer membrane enzyme glycerol-3-phosphate acyltransferase esterifies an acyl-group to the sn-1 position of sn-glycerol 3-phosphate to form 1-acyl-sn-glycerol 3-phosphate (lysophosphatidic acid or LPA). The next three steps are localized to the endoplasmic reticulum membrane. The enzyme 1-acyl-sn-glycerol-3-phosphate acyltransferase converts LPA into phosphatidic acid (1,2-diacyl-sn-glycerol 3-phosphate) by esterifying an acyl-group to the sn-2 position of the glycerol backbone. Next, magnesium-dependent phosphatidate phosphatase catalyzes the conversion of phosphatidic acid into diacylglycerol. Last, the enzyme diacylglycerol O-acyltransferase synthesizes triacylglycerol from diacylglycerol and a fatty acyl-CoA.

Reactions:
1. NADH + Dihydroxyacetone phosphate + Hydrogen Ion => NAD + Glycerol 3-phosphate; catalysed by Glycerol-3-phosphate dehydrogenase [NAD(+)], cytoplasmic (GPD1)
2. Glycerol 3-phosphate + cis-Vaccenoyl-CoA => Coenzyme A + LPA(18:1(11Z)/0:0); catalysed by Glycerol-3-phosphate acyltransferase 1, mitochondrial (GPAM)
3. Tetradecanoyl-CoA + LPA(18:1(11Z)/0:0) => Coenzyme A + PA(18:1(11Z)/14:0); catalysed by 1-acyl-sn-glycerol-3-phosphate acyltransferase alpha (AGPAT1)
4. Water + PA(18:1(11Z)/14:0) => DG(18:1(11Z)/14:0/0:0) + Phosphate; catalysed by Phosphatidate phosphatase LPIN1 (LPIN1)
5. DG(18:1(11Z)/14:0/0:0) + Adrenoyl-CoA => Coenzyme A + TG(18:1(11Z)/14:0/22:4(7Z,10Z,13Z,16Z)); catalysed by Diacylglycerol O-acyltransferase 1 (DGAT1)

Linked pathways:
Glycolysis via Dihydroxyacetone phosphate

Proteins:
Glycerol-3-phosphate acyltransferase 1, mitochondrial (GPAM, Q9HCL2); Glycerol-3-phosphate dehydrogenase [NAD(+)], cytoplasmic (GPD1, P21695); 1-acyl-sn-glycerol-3-phosphate acyltransferase alpha (AGPAT1, Q99943); Diacylglycerol O-acyltransferase 1 (DGAT1, O75907); Phosphatidate phosphatase LPIN1 (LPIN1, Q14693)

Metabolites:
Adrenoyl-CoA; Coenzyme A; DG(18:1(11Z)/14:0/0:0); Dihydroxyacetone phosphate; Glycerol 3-phosphate; Hydrogen Ion; LPA(18:1(11Z)/0:0); NAD; NADH; PA(18:1(11Z)/14:0); Phosphate; TG(18:1(11Z)/14:0/22:4(7Z,10Z,13Z,16Z)); Tetradecanoyl-CoA; Water; cis-Vaccenoyl-CoA

References:
PMID 18238778, PMID 21873652, PMID 16214399, PMID 8944226, PMID 24549054, PMID 7772607, PMID 14702039, PMID 17974005

Pathway: De Novo Triacylglycerol Biosynthesis TG(18:1(11Z)/14:0/22:4(7Z,10Z,13Z,16Z)) (SMP0021672, PW022547)